A KEGG organism pathway
Organism: Cyanobacterium endosymbiont of Epithemia clementina (Prokaryotes > Bacteria > Cyanobacteriota > unclassified Cyanobacteria)
Derived from the reference map by orthology, which does not show that the pathway is active here.
Only part of this genome's gene assignments is listed here.

## Interactions and regulation (reference wiring, genes placed by orthology)
  lpxA activates KDO2-lipid A.

## Genes
  lpxA (P3F56_04165): UDP-N-acetylglucosamine acyltransferase [K00677; EC 2.3.1.129]

The pathway described above: Cationic antimicrobial peptide (CAMP) resistance - Cyanobacterium endosymbiont of Epithemia clementina
KEGG pathway ceec01503
Class: Human Diseases > Drug resistance: antimicrobial

Cationic antimicrobial peptides (CAMPs) play an important role in host defense against microbial infection and are key components of the innate immune response. These are found among all classes of life ranging from prokaryotes to humans. In addition to the natural peptides, thousands of synthetic variants have been produced. CAMPs weaken the integrity of the bacterial inner and outer membranes and subsequently kill bacterial cells. On the other hand, bacteria have developed a number of mechanisms against CAMPs. These resistance mechanisms include decreased affinity to CAMPs by substitution of anionic cell surface constituents with cationic molecules; biosynthesis and crosslinking of cell envelope components; external trapping mechanisms that bind or neutralize the CAMPs by direct secretion of proteins, or the release of CAMPs binding molecules from the host cell surface; membrane efflux pumps; and production of peptidases.
